AGORA2 Clostridium botulinum Ba4 str 657: Transport, extracellular (part 2 of 2)
Organism: Clostridium botulinum Ba4 str 657
182 reactions and 183 genes.

86. Glycyl-L-tyrosine transport via ABC system
   ATP [cytosol] + Glycyl-L-tyrosine [extracellular space] + H2O [cytosol] -> ADP [cytosol] + Glycyl-L-tyrosine [cytosol] + H+ [cytosol] + phosphate [cytosol]
   Genes: (CLJ_RS17880 or CLJ_RS08610) or (CLJ_RS08600 or CLJ_RS17890 or CLJ_RS07600) or (CLJ_RS08605 or CLJ_RS17885) or CLJ_RS05610 or (CLJ_RS18505 or CLJ_RS07610 or CLJ_RS08590 or CLJ_RS17900 or CLJ_RS10435)

87. glycine transport in via proton symport
   Glycine [extracellular space] + H+ [extracellular space] -> Glycine [cytosol] + H+ [cytosol]

88. glycine reversible transport via sodium symport
   Glycine [extracellular space] + Sodium [extracellular space] <-> Glycine [cytosol] + Sodium [cytosol]
   Genes: CLJ_RS16600 or CLJ_RS14895 or CLJ_RS14900 or CLJ_RS07985 or CLJ_RS07040 or CLJ_RS07035

89. H2O Transport via Diffusion
   H2O [extracellular space] <-> H2O [cytosol]

90. hydrogen transport
   Hydrogen [cytosol] <-> Hydrogen [extracellular space]

91. Heme transport via ABC system, EC 3.6.3.41
   ATP [cytosol] + H2O [cytosol] + Protoheme [extracellular space] -> ADP [cytosol] + H+ [cytosol] + Protoheme [cytosol] + phosphate [cytosol]

92. hexanesulfonate transport via ABC system
   ATP [cytosol] + H2O [cytosol] + hexanesulfonate [extracellular space] -> ADP [cytosol] + H+ [cytosol] + hexanesulfonate [cytosol] + phosphate [cytosol]
   Genes: unknown genes and CLJ_RS08660

93. Mercury (Hg+2) ABC transporter
   ATP [cytosol] + H2O [cytosol] + Hg2+ [cytosol] -> ADP [cytosol] + H+ [cytosol] + Hg2+ [extracellular space] + phosphate [cytosol]
   Genes: CLJ_RS08030 or CLJ_RS12540 or CLJ_RS08040

94. L-histidine reversible transport via proton symport
   H+ [extracellular space] + L-histidine [extracellular space] <-> H+ [cytosol] + L-histidine [cytosol]

95. Hydroxymethylpyrimidine transport via ABC
   4-Amino-5-hydroxymethyl-2-methylpyrimidine [extracellular space] + ATP [cytosol] + H2O [cytosol] -> 4-Amino-5-hydroxymethyl-2-methylpyrimidine [cytosol] + ADP [cytosol] + H+ [cytosol] + phosphate [cytosol]
   Genes: 515621.3.2386_28.peg or 515621.3.2387_29.peg or 515621.3.2388_26.peg

96. Hypoxanthine Transport
   Hypoxanthine [extracellular space] <-> Hypoxanthine [cytosol]
   Genes: CLJ_RS16595 or CLJ_RS18170

97. L-isoleucine transport via ABC system
   ATP [cytosol] + H2O [cytosol] + L-isoleucine [extracellular space] -> ADP [cytosol] + H+ [cytosol] + L-isoleucine [cytosol] + phosphate [cytosol]
   Genes: 515621.3.773_22.peg or 515621.3.774_23.peg or 515621.3.775_26.peg or 515621.3.776_25.peg or 515621.3.777_24.peg

98. L-isoleucine reversible transport via proton symport
   H+ [extracellular space] + L-isoleucine [extracellular space] <-> H+ [cytosol] + L-isoleucine [cytosol]
   Genes: CLJ_RS18605 or CLJ_RS12990 or CLJ_RS05605 or CLJ_RS18650

99. Transport of L-Isoleucine  via Sodium Symport
   L-isoleucine [extracellular space] + Sodium [extracellular space] -> L-isoleucine [cytosol] + Sodium [cytosol]
   Genes: 515621.3.1092_27.peg

100. Indole-3-acetate transport in via proton symport reversible
   H+ [extracellular space] + indole-3-acetate [extracellular space] <-> H+ [cytosol] + indole-3-acetate [cytosol]

101. Indole-3-pyruvate decarboxylase, EC 4.1.1.43, 4.1.1.74
   H+ + Indolepyruvate <-> CO2 + indol-3-ylacetaldehyde  (cytosol)
   Genes: CLJ_RS02820

102. isethionate transport via ABC system
   ATP [cytosol] + H2O [cytosol] + Isethionic acid [extracellular space] -> ADP [cytosol] + H+ [cytosol] + Isethionic acid [cytosol] + phosphate [cytosol]
   Genes: unknown genes and CLJ_RS08660

103. L-cysteate transport via ABC system
   L-cysteate(1-) [extracellular space] + ATP [cytosol] + H2O [cytosol] -> L-cysteate(1-) [cytosol] + ADP [cytosol] + H+ [cytosol] + phosphate [cytosol]
   Genes: CLJ_RS08660 and unknown genes

104. L-leucine transport via ABC system
   ATP [cytosol] + H2O [cytosol] + L-leucine [extracellular space] -> ADP [cytosol] + H+ [cytosol] + L-leucine [cytosol] + phosphate [cytosol]
   Genes: 515621.3.773_22.peg or 515621.3.774_23.peg or 515621.3.775_26.peg or 515621.3.776_25.peg or 515621.3.777_24.peg

105. L-leucine reversible transport via proton symport
   H+ [extracellular space] + L-leucine [extracellular space] <-> H+ [cytosol] + L-leucine [cytosol]
   Genes: CLJ_RS18605 or CLJ_RS12990 or CLJ_RS05605 or CLJ_RS18650

106. Transport of L-Leucine via Sodium Symport
   L-leucine [extracellular space] + Sodium [extracellular space] -> L-leucine [cytosol] + Sodium [cytosol]
   Genes: 515621.3.1092_27.peg

107. L-Lactate Reversible Transport via Proton Symport
   H+ [extracellular space] + L-lactate [extracellular space] <-> H+ [cytosol] + L-lactate [cytosol]
   Genes: CLJ_RS06550

108. maltohexaose transport via ABC system
   ATP [cytosol] + H2O [cytosol] + Maltohexaose [extracellular space] -> ADP [cytosol] + H+ [cytosol] + Maltohexaose [cytosol] + phosphate [cytosol]
   Genes: CLJ_RS07840

109. Maltotriose transport via ABC system, EC 3.6.3
   ATP [cytosol] + H2O [cytosol] + maltotriose [extracellular space] -> ADP [cytosol] + H+ [cytosol] + maltotriose [cytosol] + phosphate [cytosol]
   Genes: CLJ_RS07840 and unknown genes

110. maltose transport via ABC system, EC 3.6.3.19
   ATP [cytosol] + H2O [cytosol] + Maltose [extracellular space] -> ADP [cytosol] + H+ [cytosol] + Maltose [cytosol] + phosphate [cytosol]
   Genes: unknown genes and CLJ_RS07840

111. maltose transport via PEP:Pyr PTS
   Maltose [extracellular space] + Phosphoenolpyruvate [cytosol] -> Maltose 6-phosphate [cytosol] + Pyruvate [cytosol]
   Genes: (CLJ_RS03035 or CLJ_RS09775 or CLJ_RS02995 or CLJ_RS03090) and unknown gene and CLJ_RS19505 and (CLJ_RS02995 or CLJ_RS03090 or CLJ_RS03035 or CLJ_RS09775)

112. mannose transport via ABC transporter
   ATP [cytosol] + H2O [cytosol] + D-Mannose [extracellular space] -> ADP [cytosol] + H+ [cytosol] + D-Mannose [cytosol] + phosphate [cytosol]

113. D-mannose transport via PEP:Pyr PTS
   D-Mannose [extracellular space] + Phosphoenolpyruvate [cytosol] -> D-Mannose 6-phosphate [cytosol] + Pyruvate [cytosol]
   Genes: CLJ_RS16250 or ((CLJ_RS16235 or CLJ_RS16240) and CLJ_RS16245 and (CLJ_RS16240 or CLJ_RS16235) and CLJ_RS19505 and unknown gene)

114. L-methionyl-L-alanine transport via ABC system
   ATP [cytosol] + H2O [cytosol] + L-methionyl-L-alanine [extracellular space] -> ADP [cytosol] + H+ [cytosol] + L-methionyl-L-alanine [cytosol] + phosphate [cytosol]
   Genes: (CLJ_RS08610 or CLJ_RS17880) or (CLJ_RS08600 or CLJ_RS17890 or CLJ_RS07600) or (CLJ_RS17885 or CLJ_RS08605) or CLJ_RS05610 or (CLJ_RS17900 or CLJ_RS07610 or CLJ_RS18505 or CLJ_RS08590 or CLJ_RS10435)

115. D-methionine transport via ABC system
   ATP [cytosol] + H2O [cytosol] + D-Methionine [extracellular space] -> ADP [cytosol] + H+ [cytosol] + D-Methionine [cytosol] + phosphate [cytosol]
   Genes: (CLJ_RS06965 or CLJ_RS09240 or CLJ_RS06960) and unknown gene and (CLJ_RS06955 or CLJ_RS09235)

116. L-methionine S-oxide transport via ABC system
   ATP [cytosol] + H2O [cytosol] + L-Methionine Sulfoxide [extracellular space] -> ADP [cytosol] + H+ [cytosol] + L-Methionine Sulfoxide [cytosol] + phosphate [cytosol]
   Genes: unknown gene and (CLJ_RS06960 or CLJ_RS09240 or CLJ_RS06965) and (CLJ_RS09235 or CLJ_RS06955)

117. L-methionine R-oxide transport via ABC system
   ATP [cytosol] + H2O [cytosol] + L-methionine-R-sulfoxide [extracellular space] -> ADP [cytosol] + H+ [cytosol] + L-methionine-R-sulfoxide [cytosol] + phosphate [cytosol]
   Genes: (CLJ_RS06955 or CLJ_RS09235) and unknown gene and (CLJ_RS06960 or CLJ_RS09240 or CLJ_RS06965)

118. L-methionine transport via ABC system
   ATP [cytosol] + H2O [cytosol] + L-methionine [extracellular space] -> ADP [cytosol] + H+ [cytosol] + L-methionine [cytosol] + phosphate [cytosol]
   Genes: 515621.3.1361_23.peg or 515621.3.1362_24.peg or 515621.3.1363_25.peg or 515621.3.1364_25.peg or 515621.3.1432_23.peg or 515621.3.1829_23.peg or 515621.3.1830_24.peg or 515621.3.1831_25.peg or 515621.3.979_23.peg

119. L-methionine reversible transport via proton symport
   H+ [extracellular space] + L-methionine [extracellular space] <-> H+ [cytosol] + L-methionine [cytosol]
   Genes: 515621.3.1821.peg or 515621.3.3860.peg

120. mannitol transport via PEP:Pyr PTS
   D-Mannitol [extracellular space] + Phosphoenolpyruvate [cytosol] -> D-Mannitol 1-phosphate [cytosol] + Pyruvate [cytosol]
   Genes: unknown genes and CLJ_RS19505 and unknown gene

121. manganese transport in via proton symport
   H+ [extracellular space] + Mn2+ [extracellular space] -> H+ [cytosol] + Mn2+ [cytosol]

122. MOPS transport via ABC system
   ATP [cytosol] + H2O [cytosol] + 3-(n-Morpholino)Propanesulfonic Acid [extracellular space] -> ADP [cytosol] + H+ [cytosol] + 3-(n-Morpholino)Propanesulfonic Acid [cytosol] + phosphate [cytosol]
   Genes: unknown genes and CLJ_RS08660

123. methanesulfonate transport via ABC system (periplasm)
   ATP [cytosol] + H2O [cytosol] + methanesulfonate [extracellular space] -> ADP [cytosol] + H+ [cytosol] + methanesulfonate [cytosol] + phosphate [cytosol]
   Genes: unknown gene and CLJ_RS08660 and unknown gene

124. Nicotinic acid transport in via ABC transporter
   ATP [cytosol] + H2O [cytosol] + Nicotinate [extracellular space] -> ADP [cytosol] + H+ [cytosol] + Nicotinate [cytosol] + phosphate [cytosol]
   Genes: 515621.3.3042.peg

125. Sodium Proton Antiporter (H:Na Is 1:1)
   H+ [extracellular space] + Sodium [cytosol] <-> H+ [cytosol] + Sodium [extracellular space]
   Genes: CLJ_RS03450 or CLJ_RS03795 or (unknown gene and CLJ_RS03795)

126. Transport of Ammonium ion, EC 3.2.1.18
   Ammonium [extracellular space] <-> Ammonium [cytosol]

127. nitrite transport in via proton symport, reversible
   H+ [extracellular space] + Nitrite [extracellular space] <-> H+ [cytosol] + Nitrite [cytosol]
   Genes: 515621.3.1238.peg

128. O2 transport in via diffusion
   O2 [extracellular space] -> O2 [cytosol]

129. Octadecanoate transport via proton symport
   H+ [extracellular space] + octadecanoate (n-C18:0) [extracellular space] -> H+ [cytosol] + octadecanoate (n-C18:0) [cytosol]

130. phenylacetate transport in via proton symporter
   H+ [extracellular space] + phenylacetate [extracellular space] <-> H+ [cytosol] + phenylacetate [cytosol]

131. Lead (Pb+2) ABC transporter
   ATP [cytosol] + H2O [cytosol] + Lead [cytosol] -> ADP [cytosol] + H+ [cytosol] + Lead [extracellular space] + phosphate [cytosol]
   Genes: CLJ_RS08030 or CLJ_RS12540 or CLJ_RS08040

132. p-cresol transport via proton symport
   H+ [extracellular space] + p-Cresol [extracellular space] <-> H+ [cytosol] + p-Cresol [cytosol]

133. L-phenylalanine reversible transport via proton symport
   H+ [extracellular space] + L-phenylalanine [extracellular space] <-> H+ [cytosol] + L-phenylalanine [cytosol]

134. phosphate transport via ABC system, EC 3.6.3.27
   ATP [cytosol] + H2O [cytosol] + phosphate [extracellular space] -> ADP [cytosol] + H+ [cytosol] + 2 phosphate [cytosol]
   Genes: (CLJ_RS14625 or CLJ_RS03585) and (CLJ_RS03580 or CLJ_RS14630) and (CLJ_RS14640 or CLJ_RS03570) and (CLJ_RS03575 or CLJ_RS14635)

135. PIt7ir
   3 Sodium [extracellular space] + phosphate [extracellular space] -> 3 Sodium [cytosol] + phosphate [cytosol]
   Genes: CLJ_RS19535

136. Pantothenate transport via ECF transporter
   ATP [cytosol] + H2O [cytosol] + (R)-Pantothenate [extracellular space] -> ADP [cytosol] + H+ [cytosol] + phosphate [cytosol] + (R)-Pantothenate [cytosol]

137. L-proline transport via ABC system
   ATP [cytosol] + H2O [cytosol] + L-proline [extracellular space] -> ADP [cytosol] + H+ [cytosol] + phosphate [cytosol] + L-proline [cytosol]
   Genes: CLJ_RS09930

138. L-Proline Reversible Transport via Proton Symport
   H+ [extracellular space] + L-proline [extracellular space] <-> H+ [cytosol] + L-proline [cytosol]

139. Putrescine-ABC transport, EC 3.6.3.31
   ATP [cytosol] + H2O [cytosol] + Putrescine [extracellular space] -> ADP [cytosol] + H+ [cytosol] + phosphate [cytosol] + Putrescine [cytosol]
   Genes: unknown gene and CLJ_RS04525 and unknown gene and (CLJ_RS04515 or CLJ_RS07080) and CLJ_RS04520 and unknown genes

140. Pyridoxamine transport via ECF transporter
   ATP [cytosol] + H2O [cytosol] + Pyridoxamine [extracellular space] -> ADP [cytosol] + H+ [cytosol] + phosphate [cytosol] + Pyridoxamine [cytosol]

141. Pyridoxine transport via ECF transporter
   ATP [cytosol] + H2O [cytosol] + Pyridoxine [extracellular space] -> ADP [cytosol] + H+ [cytosol] + phosphate [cytosol] + Pyridoxine [cytosol]
   Genes: 515621.3.3762_18.peg

142. riboflavin transport in via proton symport
   H+ [extracellular space] + Riboflavin [extracellular space] -> H+ [cytosol] + Riboflavin [cytosol]
   Genes: CLJ_RS02500

143. Postulated Transport Reaction
   Riboflavin [extracellular space] <-> Riboflavin [cytosol]
   Genes: 515621.3.956.peg

144. Riboflavin Transport (ATP Dependent)
   ATP [cytosol] + H2O [cytosol] + Riboflavin [extracellular space] -> ADP [cytosol] + H+ [cytosol] + phosphate [cytosol] + Riboflavin [cytosol]
   Genes: 515621.3.478.peg

145. salicin transport via PEP:Pyr PTS
   Phosphoenolpyruvate [cytosol] + Salicin [extracellular space] -> Pyruvate [cytosol] + Salicin 6-phosphate [cytosol]
   Genes: CLJ_RS04940 and CLJ_RS04940 and unknown gene and CLJ_RS04940 and CLJ_RS19505

146. D sorbitol transport via PEPPyr PTS
   Phosphoenolpyruvate [cytosol] + D-glucitol [extracellular space] -> Pyruvate [cytosol] + D-Sorbitol 6-phosphate [cytosol]
   Genes: CLJ_RS19390 and unknown gene and CLJ_RS19505 and CLJ_RS19380 and CLJ_RS19385

147. L-serine reversible transport via proton symport
   H+ [extracellular space] + L-serine [extracellular space] <-> H+ [cytosol] + L-serine [cytosol]

148. sulfate transport in via proton symport
   H+ [extracellular space] + sulfate [extracellular space] <-> H+ [cytosol] + sulfate [cytosol]
   Genes: CLJ_RS18935

149. spermidine transport via ABC system, EC 3.6.3.31
   ATP [cytosol] + H2O [cytosol] + Spermidine [extracellular space] -> ADP [cytosol] + H+ [cytosol] + phosphate [cytosol] + Spermidine [cytosol]
   Genes: CLJ_RS04525 and unknown genes and CLJ_RS04520 and unknown gene and (CLJ_RS07080 or CLJ_RS04515) and unknown gene

150. Succinate transport via diffusion
   Succinate [cytosol] <-> Succinate [extracellular space]

151. sucrose transport via PEP:Pyr PTS, EC 2.7.1.69
   Phosphoenolpyruvate [cytosol] + Sucrose [extracellular space] -> Pyruvate [cytosol] + Sucrose 6-phosphate [cytosol]
   Genes: unknown gene and CLJ_RS19505 and unknown genes

152. sulfoacetate transport via ABC system
   ATP [cytosol] + H2O [cytosol] + sulfoacetate [extracellular space] -> ADP [cytosol] + H+ [cytosol] + phosphate [cytosol] + sulfoacetate [cytosol]
   Genes: unknown genes and CLJ_RS08660

153. taurine transport via ABC system, EC 3.6.3.36
   ATP [cytosol] + H2O [cytosol] + Taurine [extracellular space] -> ADP [cytosol] + H+ [cytosol] + phosphate [cytosol] + Taurine [cytosol]
   Genes: (unknown gene and CLJ_RS08660 and unknown gene) or CLJ_RS08650

154. thiamine transport via ABC system
   ATP [cytosol] + H2O [cytosol] + Thiamin [extracellular space] -> ADP [cytosol] + H+ [cytosol] + phosphate [cytosol] + Thiamin [cytosol]
   Genes: 515621.3.3622_25.peg or 515621.3.3623_24.peg

155. Thiamine Transport in via Proton Antiport
   H+ [cytosol] + Thiamin [extracellular space] <-> H+ [extracellular space] + Thiamin [cytosol]
   Genes: CLJ_RS12415

156. L-threonine reversible transport via proton symport
   H+ [extracellular space] + L-threonine [extracellular space] <-> H+ [cytosol] + L-threonine [cytosol]

157. Trimethylamine transport via proton symport, reversible
   H+ [extracellular space] + trimethylamine [extracellular space] <-> H+ [cytosol] + trimethylamine [cytosol]

158. trehalose transport via PEP:Pyr PTS, EC 2.7.1.69
   Phosphoenolpyruvate [cytosol] + Trehalose [extracellular space] -> Pyruvate [cytosol] + alpha,alpha-Trehalose 6-phosphate [cytosol]
   Genes: unknown gene and CLJ_RS19505 and CLJ_RS11995 and CLJ_RS11995

159. L-tryptophan reversible transport via proton symport
   H+ [extracellular space] + L-tryptophan [extracellular space] <-> H+ [cytosol] + L-tryptophan [cytosol]
   Genes: 515621.3.3365_18.peg

160. L-tyrosine reversible transport via proton symport
   H+ [extracellular space] + L-tyrosine [extracellular space] <-> H+ [cytosol] + L-tyrosine [cytosol]

161. uracil transport in via proton symport
   H+ [extracellular space] + uracil [extracellular space] -> H+ [cytosol] + uracil [cytosol]
   Genes: CLJ_RS12415 or (CLJ_RS09140 or WP_003359912.1)

162. Urea Transport via Facilitate Diffusion
   Urea [extracellular space] <-> Urea [cytosol]

163. L-valine transport via ABC system
   ATP [cytosol] + H2O [cytosol] + L-valine [extracellular space] -> ADP [cytosol] + H+ [cytosol] + phosphate [cytosol] + L-valine [cytosol]
   Genes: 515621.3.773_22.peg or 515621.3.774_23.peg or 515621.3.775_26.peg or 515621.3.776_25.peg or 515621.3.777_24.peg

164. L-valine reversible transport via proton symport
   H+ [extracellular space] + L-valine [extracellular space] <-> H+ [cytosol] + L-valine [cytosol]
   Genes: CLJ_RS05605 or CLJ_RS18650 or CLJ_RS18605 or CLJ_RS12990

165. L-Valine Transport in via Sodium Symport
   Sodium [extracellular space] + L-valine [extracellular space] -> Sodium [cytosol] + L-valine [cytosol]
   Genes: 515621.3.1092_27.peg

166. xanthine transport in via proton symport
   H+ [extracellular space] + Xanthine [extracellular space] -> H+ [cytosol] + Xanthine [cytosol]
   Genes: 515621.3.2602.peg or 515621.3.3334.peg

167. Major Facilitator (Mfs) Tcdb:2.A.18.6.3
   L-glutamate [extracellular space] + Sodium [extracellular space] -> L-glutamate [cytosol] + Sodium [cytosol]
   Genes: (CLJ_RS04975 or CLJ_RS02795) or (CLJ_RS04545 or CLJ_RS11870)

168. Major Facilitator(MFS) TCDB:2.A.1.14.6
   Chloride [extracellular space] <-> Chloride [cytosol]

169. 7-Aminoclonazepam transport, reversible, hypothetical reaction
   7-Aminoclonazepam [extracellular space] <-> 7-Aminoclonazepam [cytosol]

170. 7-Amino Nitrozepam transport, reversible, hypothetical reaction
   7-Amino Nitrozepam [extracellular space] <-> 7-Amino Nitrozepam [cytosol]

171. Chloramphenicol transport, reversible, hypothetical reaction
   Chloramphenicol [extracellular space] <-> Chloramphenicol [cytosol]

172. Clonazepam transport, reversible, hypothetical reaction
   Clonazepam [extracellular space] <-> Clonazepam [cytosol]

173. Nitrosochloramphenicol transport, reversible, hypothetical reaction
   Nitrosochloramphenicol [extracellular space] <-> Nitrosochloramphenicol [cytosol]

174. Nitrazepam transport, reversible, hypothetical reaction
   Nitrazepam, Benzalin, Neozepam [extracellular space] <-> Nitrazepam, Benzalin, Neozepam [cytosol]

175. Copper transport via ABC system, EC 3.6.3.4
   ATP [cytosol] + Cu2+ [extracellular space] + H2O [cytosol] -> ADP [cytosol] + Cu2+ [cytosol] + H+ [cytosol] + phosphate [cytosol]
   Genes: CLJ_RS08030 or CLJ_RS12540 or CLJ_RS08040

176. Copper export via ATPase, EC 3.6.3, 3.6.3.4
   ATP [cytosol] + Cu2+ [cytosol] + H2O [cytosol] -> ADP [cytosol] + Cu2+ [extracellular space] + H+ [cytosol] + phosphate [cytosol]
   Genes: CLJ_RS12540 or CLJ_RS08040 or CLJ_RS08030

177. Folate Transport by ABCa11
   ATP [cytosol] + Folate [cytosol] + H2O [cytosol] -> ADP [cytosol] + Folate [extracellular space] + H+ [cytosol] + phosphate [cytosol]
   Genes: 515621.3.1081_25.peg or 515621.3.3907_26.peg or 515621.3.3908_27.peg or 515621.3.3909_27.peg

178. Folate Transport via Proton Symport
   Folate [extracellular space] + H+ [extracellular space] <-> Folate [cytosol] + H+ [cytosol]

179. magnesium transport via ABC system, EC 3.6.3.2
   ATP [cytosol] + H2O [cytosol] + magnesium [extracellular space] -> ADP [cytosol] + H+ [cytosol] + magnesium [cytosol] + phosphate [cytosol]

180. magnesium transport in/out via permease (no H+)
   magnesium [cytosol] <-> magnesium [extracellular space]
   Genes: (WP_003363057.1 or WP_003361087.1) or (CLJ_RS15045 or CLJ_RS01815)

181. D-ribose transport out via ABC system
   ATP [cytosol] + H2O [cytosol] + D-ribose [cytosol] -> ADP [cytosol] + H+ [cytosol] + phosphate [cytosol] + D-ribose [extracellular space]
   Genes: unknown gene and CLJ_RS07835 and CLJ_RS07845 and CLJ_RS07830

182. D-ribose transport via ABC system, EC 3.6.3.17
   ATP [cytosol] + H2O [cytosol] + D-ribose [extracellular space] -> ADP [cytosol] + H+ [cytosol] + phosphate [cytosol] + D-ribose [cytosol]
   Genes: unknown gene and CLJ_RS07835 and CLJ_RS07845 and CLJ_RS07830